Glycerophospholipid metabolism in an organism or community that the file does not name
Subsystem of ModelinRefCondition_indole_c (bgoli/cbmpy-dev), a genome-scale metabolic model of an organism or community that the file does not name. It holds 24 reactions.
The model file names no subsystems; reactions are grouped by the subsystem or pathway that their identifiers have in BiGG, VMH, KEGG or MetaCyc, so a group may be only a fragment of its pathway.

reaction | equation | compartment | EC | gene rule | PMID
G3PAT161: glycerol-3-phosphate acyltransferase (C16_1) | cis-hexadec-9-enoyl-[acyl-carrier protein] (n-C16_1) + Glycerol 3-phosphate → acyl carrier protein + 1-hexadec-9-enoyl-sn-glycerol 3-phosphate | cytosol | 2.3.1.15 | - | -
AGPAT161: 1-hexadec-7-enoyl-sn-glycerol 3-phosphate O-acyltransferase (n-C16_1) | cis-hexadec-9-enoyl-[acyl-carrier protein] (n-C16_1) + 1-hexadec-9-enoyl-sn-glycerol 3-phosphate → acyl carrier protein + 1,2-dihexadec-9-enoyl-sn-glycerol 3-phosphate | cytosol | 2.3.1.51 | - | -
PAPA161: Phosphatidate phosphatase (n-C16_1) | H2O + 1,2-dihexadec-9-enoyl-sn-glycerol 3-phosphate → Phosphate + 1,2-Diacyl-sn-glycerol (dihexadec-9-enoyl, n-C16_1) | cytosol | - | - | -
DASYN161: CDP-diacylglycerol synthetase (n-C16_1) | H+ + 1,2-dihexadec-9-enoyl-sn-glycerol 3-phosphate + CTP → Diphosphate + CDP-1,2-dihexadec-9-enoylglycerol | cytosol | 2.7.7.41 | - | -
PGSA161: Phosphatidylglycerol synthase (n-C16_1) | CDP-1,2-dihexadec-9-enoylglycerol + Glycerol 3-phosphate → H+ + CMP + Phosphatidylglycerophosphate (dihexadec-9-enoyl, n-C16_1) | cytosol | 2.7.8.5 | - | -
PGPP161: phosphatidylglycerol phosphate phosphatase (n-C16_1) | H2O + Phosphatidylglycerophosphate (dihexadec-9-enoyl, n-C16_1) → Phosphate + Phosphatidylglycerol (dihexadec-9-enoyl, n-C16_1) | cytosol | 3.1.3.27 | - | -
G3PAT160: glycerol-3-phosphate acyltransferase (C16_0) | Palmitoyl-ACP (n-C16_0ACP) + Glycerol 3-phosphate → acyl carrier protein + 1-hexadecanoyl-sn-glycerol 3-phosphate | cytosol | 2.3.1.15 | - | -
AGPAT160: 1-hexadecanoyl-sn-glycerol 3-phosphate O-acyltransferase (n-C16_0) | Palmitoyl-ACP (n-C16_0ACP) + 1-hexadecanoyl-sn-glycerol 3-phosphate → acyl carrier protein + 1,2-dihexadecanoyl-sn-glycerol 3-phosphate | cytosol | 2.3.1.51 | - | -
DASYN160: CDP-diacylglycerol synthetase (n-C16_0) | H+ + 1,2-dihexadecanoyl-sn-glycerol 3-phosphate + CTP → Diphosphate + CDP-1,2-dihexadecanoylglycerol | cytosol | 2.7.7.41 | - | -
PGSA160: Phosphatidylglycerol synthase (n-C16_0) | CDP-1,2-dihexadecanoylglycerol + Glycerol 3-phosphate → H+ + CMP + Phosphatidylglycerophosphate (dihexadecanoyl, n-C16_0) | cytosol | 2.7.8.5 | - | -
PGPP160: phosphatidylglycerol phosphate phosphatase (n-C16_0) | H2O + Phosphatidylglycerophosphate (dihexadecanoyl, n-C16_0) → Phosphate + Phosphatidylglycerol (dihexadecanoyl, n-C16_0) | cytosol | 3.1.3.27 | - | -
PAPA160: Phosphatidate phosphatase (n-C16_0) | H2O + 1,2-dihexadecanoyl-sn-glycerol 3-phosphate → Phosphate + 1,2-Diacyl-sn-glycerol (dihexadecanoyl, n-C16_0) | cytosol | 3.1.3.4 | - | -
G3PAT181: glycerol-3-phosphate acyltransferase (C18_1) | cis-octadec-11-enoyl-[acyl-carrier protein] (n-C18_1) + Glycerol 3-phosphate → acyl carrier protein + 1-octadec-11-enoyl-sn-glycerol 3-phosphate | cytosol | 2.3.1.15 | - | -
AGPAT181: 1-octadec-7-enoyl-sn-glycerol 3-phosphate O-acyltransferase (n-C18_1) | 1-octadec-11-enoyl-sn-glycerol 3-phosphate + cis-octadec-11-enoyl-[acyl-carrier protein] (n-C18_1) → acyl carrier protein + 1,2-dioctadec-11-enoyl-sn-glycerol 3-phosphate | cytosol | 2.3.1.51 | - | -
DASYN181: CDP-diacylglycerol synthetase (n-C18_1) | H+ + 1,2-dioctadec-11-enoyl-sn-glycerol 3-phosphate + CTP → Diphosphate + CDP-1,2-dioctadec-11-enoylglycerol | cytosol | 2.7.7.41 | - | -
PGSA181: Phosphatidylglycerol synthase (n-C18_1) | CDP-1,2-dioctadec-11-enoylglycerol + Glycerol 3-phosphate → H+ + CMP + Phosphatidylglycerophosphate (dioctadec-11-enoyl, n-C18_1) | cytosol | 2.7.8.5 | - | -
PGPP181: phosphatidylglycerol phosphate phosphatase (n-C18_1) | H2O + Phosphatidylglycerophosphate (dioctadec-11-enoyl, n-C18_1) → Phosphate + Phosphatidylglycerol (dioctadec-enoyl, n-C18_1) | cytosol | 3.1.3.27 | - | -
PAPA181: Phosphatidate phosphatase (n-C18_1) | H2O + 1,2-dioctadec-11-enoyl-sn-glycerol 3-phosphate → Phosphate + 1,2-Diacyl-sn-glycerol (dioctadec-11-enoyl, n-C18_1) | cytosol | - | - | -
G3PAT180: glycerol-3-phosphate acyltransferase (C18_0) | Octadecanoyl-ACP (n-C18_0ACP) + Glycerol 3-phosphate → acyl carrier protein + 1-octadecanoyl-sn-glycerol 3-phosphate | cytosol | 2.3.1.15 | - | -
AGPAT180: 1-octadecanoyl-sn-glycerol 3-phosphate O-acyltransferase (n-C18_0) | 1-octadecanoyl-sn-glycerol 3-phosphate + Octadecanoyl-ACP (n-C18_0ACP) → acyl carrier protein + 1,2-dioctadecanoyl-sn-glycerol 3-phosphate | cytosol | 2.3.1.51 | - | -
PAPA180: Phosphatidate phosphatase (n-C18_0) | H2O + 1,2-dioctadecanoyl-sn-glycerol 3-phosphate → Phosphate + 1,2-Diacyl-sn-glycerol (dioctadecanoyl, n-C18_0) | cytosol | - | - | -
DASYN180: CDP-diacylglycerol synthetase (n-C18_0) | H+ + 1,2-dioctadecanoyl-sn-glycerol 3-phosphate + CTP → Diphosphate + CDP-1,2-dioctadecanoylglycerol | cytosol | 2.7.7.41 | - | -
PGSA180: Phosphatidylglycerol synthase (n-C18_0) | CDP-1,2-dioctadecanoylglycerol + Glycerol 3-phosphate → H+ + CMP + Phosphatidylglycerophosphate (dioctadecanoyl, n-C18_0) | cytosol | 2.7.8.5 | - | -
PGPP180: phosphatidylglycerol phosphate phosphatase (n-C18_0) | H2O + Phosphatidylglycerophosphate (dioctadecanoyl, n-C18_0) → Phosphate + Phosphatidylglycerol (dioctadecanoyl, n-C18_0) | cytosol | 3.1.3.27 | - | -